Alanine, aspartate and glutamate metabolism - Ruegeria sp. YS9
KEGG pathway ruy00250
Organism: Ruegeria sp. YS9 (Prokaryotes > Bacteria > Alphaproteobacteria > Ruegeria)
Genes are placed on KEGG's reference pathway by orthology. The organism may not use every step.
Only part of this genome's gene assignments is listed here.
Class: Metabolism > Amino acid metabolism

Reactions:
* Succinate semialdehyde => Succinate. Succinate semialdehyde + NAD+ + H2O <=> Succinate + NADH + H+ (R00713, EC 1.2.1.16). Catalysed by succinate-semialdehyde dehydrogenase / glutarate-semialdehyde dehydrogenase: NOR97_16060, NOR97_17995.
* Succinate semialdehyde => Succinate. Succinate semialdehyde + NADP+ + H2O <=> Succinate + NADPH + H+ (R00714, EC 1.2.1.16, 1.2.1.79). Catalysed by succinate-semialdehyde dehydrogenase / glutarate-semialdehyde dehydrogenase: NOR97_16060, NOR97_17995.
* L-Glutamate <=> Ammonia + 2-Oxoglutarate. L-Glutamate + NAD+ + H2O <=> 2-Oxoglutarate + Ammonia + NADH + H+ (R00243, EC 1.4.1.3). Catalysed by glutamate dehydrogenase (NAD(P)+): NOR97_05215.
* L-Glutamate <=> Ammonia + 2-Oxoglutarate. L-Glutamate + NADP+ + H2O <=> 2-Oxoglutarate + Ammonia + NADPH + H+ (R00248, EC 1.4.1.13, 1.4.1.3). Catalysed by glutamate dehydrogenase (NAD(P)+): NOR97_05215; glutamate synthase (NADPH) large chain: gltB (NOR97_15130); glutamate synthase (NADPH) small chain: NOR97_15140.
* L-Glutamine + 2-Oxoglutarate => L-Glutamate. 2 L-Glutamate + NADP+ <=> L-Glutamine + 2-Oxoglutarate + NADPH + H+ (R00114, EC 1.4.1.13). Catalysed by glutamate synthase (NADPH) large chain: gltB; glutamate synthase (NADPH) small chain: NOR97_15140.
* L-Glutamate => L-Glutamine. ATP + L-Glutamate + Ammonia <=> ADP + Orthophosphate + L-Glutamine (R00253, EC 6.3.1.2). Catalysed by glutamine synthetase: glnA (NOR97_09605), NOR97_09910, NOR97_09920, NOR97_11435.
* L-Glutamine => Ammonia + L-Glutamate. L-Glutamine + H2O <=> L-Glutamate + Ammonia (R00256, EC 3.5.1.2, 6.3.5.5). Catalysed by carbamoyl-phosphate synthase large subunit: carB (NOR97_12185); carbamoyl-phosphate synthase small subunit: carA (NOR97_05685); phosphoribosylformylglycinamidine synthase subunit PurQ / glutaminase: purQ (NOR97_07080).
* L-Glutamine => Carbamoyl phosphate. 2 ATP + L-Glutamine + HCO3- + H2O <=> 2 ADP + Orthophosphate + L-Glutamate + Carbamoyl phosphate (R00575, EC 6.3.5.5). Catalysed by carbamoyl-phosphate synthase large subunit: carB; carbamoyl-phosphate synthase small subunit: carA.
* L-Glutamine => 5-Phosphoribosylamine. 5-Phosphoribosylamine + Diphosphate + L-Glutamate <=> L-Glutamine + 5-Phospho-alpha-D-ribose 1-diphosphate + H2O (R01072, EC 2.4.2.14). Catalysed by amidophosphoribosyltransferase: purF (NOR97_08625).
* (S)-1-Pyrroline-5-carboxylate <=> L-Glutamate. (S)-1-Pyrroline-5-carboxylate + NAD+ + 2 H2O <=> L-Glutamate + NADH + H+ (R00707, EC 1.2.1.88). Catalysed by RHH-type transcriptional regulator, proline utilization regulon repressor / proline dehydrogenase / delta 1-pyrroline-5-carboxylate dehydrogenase: putA (NOR97_12010).
* (S)-1-Pyrroline-5-carboxylate <=> L-Glutamate. (S)-1-Pyrroline-5-carboxylate + NADP+ + 2 H2O <=> L-Glutamate + NADPH + H+ (R00708, EC 1.2.1.88). Catalysed by RHH-type transcriptional regulator, proline utilization regulon repressor / proline dehydrogenase / delta 1-pyrroline-5-carboxylate dehydrogenase: putA.
* Pyruvate => L-Alanine. L-Alanine + NAD+ + H2O <=> Pyruvate + Ammonia + NADH + H+ (R00396, EC 1.4.1.1). Catalysed by alanine dehydrogenase: ald (NOR97_00550).
* L-Alanine => Pyruvate. L-Alanine + Glyoxylate <=> Pyruvate + Glycine (R00369, EC 2.6.1.44). Catalysed by alanine-glyoxylate transaminase / serine-glyoxylate transaminase / serine-pyruvate transaminase: NOR97_03715.
* L-Aspartate <=> Oxaloacetate. L-Aspartate + 2-Oxoglutarate <=> Oxaloacetate + L-Glutamate (R00355, EC 2.6.1.1). Catalysed by aspartate aminotransferase: NOR97_05845, NOR97_10050, NOR97_16805; aspartate aminotransferase: NOR97_15925.
* L-Aspartate => Oxaloacetate. L-Aspartate + H2O + Oxygen <=> Oxaloacetate + Ammonia + Hydrogen peroxide (R00357, EC 1.4.3.16). Catalysed by L-aspartate oxidase: NOR97_18755.
* L-Aspartate <=> D-Aspartate (R00491, EC 5.1.1.13). Catalysed by aspartate racemase: NOR97_00180.
* L-Aspartate <=> L-Asparagine. ATP + L-Aspartate + L-Glutamine + H2O <=> AMP + Diphosphate + L-Asparagine + L-Glutamate (R00578, EC 6.3.5.4). Catalysed by asparagine synthase (glutamine-hydrolysing): asnB (NOR97_20450).
* L-Aspartate => N6-(1,2-Dicarboxyethyl)-AMP. GTP + IMP + L-Aspartate <=> GDP + Orthophosphate + N6-(1,2-Dicarboxyethyl)-AMP (R01135, EC 6.3.4.4). Catalysed by adenylosuccinate synthase: NOR97_05405.
* N6-(1,2-Dicarboxyethyl)-AMP => Fumarate. N6-(1,2-Dicarboxyethyl)-AMP <=> Fumarate + AMP (R01083, EC 4.3.2.2). Catalysed by adenylosuccinate lyase: purB (NOR97_09655).
* N-(L-Arginino)succinate => Fumarate. N-(L-Arginino)succinate <=> Fumarate + L-Arginine (R01086, EC 4.3.2.1). Catalysed by argininosuccinate lyase: argH (NOR97_00880).
